metabolic-reactions (AgileBioFoundry/synelcyc): bacteriochlorophyll a biosynthesis
Organism: an organism or community that the file does not name
3 reactions.
The model file names no subsystems; reactions are grouped by the subsystem or pathway that their identifiers have in BiGG, VMH, KEGG or MetaCyc, so a group may be only a fragment of its pathway.

1. RXN-8789
   geranylgeranyl-bacteriochlorophyll a + NADPH + H+ <=> dihydrogeranylgeranyl-bacteriochlorophyll a + NADP+  (CCO-CYTOSOL)

2. RXN-8790
   dihydrogeranylgeranyl-bacteriochlorophyll a + NADPH + H+ <=> tetrahydrogeranylgeranyl-bacteriochlorophyll a + NADP+  (CCO-CYTOSOL)

3. RXN-8791
   tetrahydrogeranylgeranyl-bacteriochlorophyll a + NADPH + H+ <=> bacteriochlorophyll a + NADP+  (CCO-CYTOSOL)